Murein Biosynthesis in an organism or community that the file does not name
Subsystem of SRR9219825.asm1 (Gibbons-Lab/2021_microbiome_course_data), a genome-scale metabolic model of an organism or community that the file does not name. It holds 6 reactions and 4 genes.
The model file names no subsystems; reactions are grouped by the subsystem or pathway that their identifiers have in BiGG, VMH, KEGG or MetaCyc, so a group may be only a fragment of its pathway.

1. N-Acetylneuraminate pyruvate-lyase (ACNPLYS), EC 2.5.1.56
   N-Acetyl-D-mannosamine + H2O + Phosphoenolpyruvate <=> N-Acetylneuraminate + Phosphate  (cytosol)
   Rhea 19273, 19274; KEGG R01804; MetaNetX MNXR95297

2. Murein D,D-carboxypeptidase (murein5p3p) (periplasm) (MDDCP5pp), EC 3.4.16.4
   H2O + Two linked disacharide pentapeptide and tripeptide murein units (uncrosslinked, middle of chain) => D-Alanine + Two linked disacharide tetrapeptide and tripeptide murein units (uncrosslinked, middle of chain)  (periplasm)
   MetaNetX MNXR143209

3. Murein polymerizing transglycosylase (MPTG)
   2 Undecaprenyl-diphospho-N-acetylmuramoyl-(N-acetylglucosamine)-L-ala-D-glu-meso-2,6-diaminopimeloyl-D-ala-D-ala [cytosol] => 2 H+ [cytosol] + Two linked disacharide pentapeptide murein units (uncrosslinked, middle of chain) [periplasm] + 2 Undecaprenyl diphosphate [cytosol]
   Genes: k141_47_3 or k141_51_130 or k141_61_56 or k141_63_49 or (k141_47_3 and k141_51_130) or (k141_51_130 and k141_63_49)
   MetaNetX MNXR143249

4. Murein crosslinking transpeptidase 1A:(A2pm->D-ala) (periplasm) (MCTP1App)
   Two linked disacharide pentapeptide murein units (uncrosslinked, middle of chain) => D-Alanine + Two disacharide linked murein units, pentapeptide crosslinked tetrapeptide (A2pm->D-ala) (middle of chain)  (periplasm)
   Genes: k141_47_3 or k141_61_56 or k141_63_49
   MetaNetX MNXR101426

5. Murein L,D-carboxypeptidase (murein5px4p) (periplasm) (MLDCP1App), EC 3.4.17.13
   H2O + Two disacharide linked murein units, pentapeptide crosslinked tetrapeptide (A2pm->D-ala) (middle of chain) => D-Alanyl-D-alanine + Two disacharide linked murein units, tripeptide crosslinked tetrapeptide (A2pm->D-ala) (middle of chain)  (periplasm)
   MetaNetX MNXR143237

6. Murein crosslinking transpeptidase 1B:(A2pm->A2pm) (periplasm) (MCTP1Bpp)
   Two linked disacharide pentapeptide murein units (uncrosslinked, middle of chain) => D-Alanyl-D-alanine + Two disacharide linked murein units, pentapeptide corsslinked tripeptide (A2pm->A2pm) (middle of chain)  (periplasm)
   Genes: k141_47_3 or k141_61_56 or k141_63_49
   MetaNetX MNXR143204

Genes: k141_47_3, k141_61_56, k141_63_49, k141_51_130